Nitrogen metabolism in Bartonella bacilliformis (strain ATCC 35685 / KC583)
Subsystem of Path2Models BMID000000140316, a genome-scale metabolic model of Bartonella bacilliformis (strain ATCC 35685 / KC583). It holds 6 reactions and 9 genes.
The model assigns no subsystems; reactions are grouped by the KEGG pathway of their KEGG reaction, so a group may be only a fragment of its pathway. Arrows are two-way because the pipeline did not curate directions.

reaction | equation | compartment | EC | gene rule | PMID
MNXR32767_i: L-Glutamate:ammonia ligase (ADP-forming) | H(+) + L-glutamine zwitterion + ADP + phosphate <-> NH4(+) + ATP + L-glutamate | intracellular | 6.3.1.2 | BARBAKC583_RS01425 [BARBAKC583_0295] or glnA [BARBAKC583_0733] or MetaCyc_GHRY_295_MONOMER or MetaCyc_GHRY_733_MONOMER | -
MNXR32818_i: L-glutamate:NAD+ oxidoreductase (deaminating) | H2O + NAD(+) + L-glutamate <-> H(+) + NADH(2-) + NH4(+) + 2-oxoglutarate | intracellular | 1.4.1.2, 1.4.1.3, 1.4.1.4 | BARBAKC583_RS00335 [BARBAKC583_0066] or BARBAKC583_RS04725 [BARBAKC583_0979] or MetaCyc_GHRY_66_MONOMER | -
MNXR31608_i: L-glutamate:NAD+ oxidoreductase (transaminating) | H(+) + NADH(2-) + 2-oxoglutarate + L-glutamine zwitterion <-> NAD(+) + 2 L-glutamate | intracellular | 1.4.1.14 | BARBAKC583_RS00335 [BARBAKC583_0066] or BARBAKC583_RS04725 [BARBAKC583_0979] | -
MNXR31609_i: L-Glutamate:NADP+ oxidoreductase (transaminating) | H(+) + 2-oxoglutarate + L-glutamine zwitterion + NADPH <-> NADP(+) + 2 L-glutamate | intracellular | 1.4.1.13 | BARBAKC583_RS00335 [BARBAKC583_0066] or BARBAKC583_RS04725 [BARBAKC583_0979] | -
MNXR33333_i: L-Glutamate:NADP+ oxidoreductase (deaminating) | H2O + NADP(+) + L-glutamate <-> H(+) + NH4(+) + 2-oxoglutarate + NADPH | intracellular | 1.4.1.13, 1.4.1.2, 1.4.1.3, 1.4.1.4 | BARBAKC583_RS00335 [BARBAKC583_0066] or BARBAKC583_RS04725 [BARBAKC583_0979] | -
MNXR2856_i: carbonate hydro-lyase (carbon-dioxide-forming) | H(+) + bicarbonate <-> CO(2) + H2O | intracellular | 1.6.5.4, 4.2.1.1 | BARBAKC583_RS00340 [BARBAKC583_0067] or MetaCyc_GHRY_67_MONOMER | -

Genes: BARBAKC583_RS00335, BARBAKC583_RS04725, MetaCyc_GHRY_66_MONOMER, BARBAKC583_RS01425, glnA, MetaCyc_GHRY_295_MONOMER, MetaCyc_GHRY_733_MONOMER, BARBAKC583_RS00340, MetaCyc_GHRY_67_MONOMER